# Cardiolipin Biosynthesis CL(i-12:0/a-13:0/18:0/23:0) (SMP0350531)

Organism: Homo sapiens
Category: Metabolite Pathway / Metabolic

## Description
Cardiolipin (CL) is an important component of the inner mitochondrial membrane where it constitutes about 20% of the total lipid composition. It is essential for the optimal function of numerous enzymes that are involved in mitochondrial energy metabolism (Wikipedia). Cardiolipin biosynthesis occurs mainly in the mitochondria, but there also exists an alternative synthesis route for CDP-diacylglycerol that takes place in the endoplasmic reticulum. This second route may supplement this pathway. All membrane-localized enzymes are coloured dark green in the image. First, dihydroxyacetone phosphate (or glycerone phosphate) from glycolysis is used by the cytosolic enzyme glycerol-3-phosphate dehydrogenase [NAD(+)] to synthesize sn-glycerol 3-phosphate. Second, the mitochondrial outer membrane enzyme glycerol-3-phosphate acyltransferase esterifies an acyl-group to the sn-1 position of sn-glycerol 3-phosphate to form 1-acyl-sn-glycerol 3-phosphate (lysophosphatidic acid or LPA). Third, the enzyme 1-acyl-sn-glycerol-3-phosphate acyltransferase converts LPA into phosphatidic acid (PA or 1,2-diacyl-sn-glycerol 3-phosphate) by esterifying an acyl-group to the sn-2 position of the glycerol backbone. PA is then transferred to the inner mitochondrial membrane to continue cardiolipin synthesis. Fourth, magnesium-dependent phosphatidate cytidylyltransferase catalyzes the conversion of PA into CDP-diacylglycerol. Fifth, CDP-diacylglycerol--glycerol-3-phosphate 3-phosphatidyltransferase synthesizes phosphatidylglycerophosphate (PGP). Sixth, phosphatidylglycerophosphatase and protein-tyrosine phosphatase dephosphorylates PGP to form phosphatidylglycerol (PG). Last, cardiolipin synthase catalyzes the synthesis of cardiolipin by transferring a phosphatidyl group from a second CDP-diacylglycerol to PG. It requires a divalent metal cation cofactor.

## Reactions among these elements
1. Dihydroxyacetone phosphate + NADH => Glycerol 3-phosphate + NAD; enzyme: Glycerol-3-phosphate dehydrogenase [NAD(+)], cytoplasmic (GPD1)
2. Isododecanoyl-CoA + Glycerol 3-phosphate => Coenzyme A + LysoPA(i-12:0/0:0); enzyme: Glycerol-3-phosphate acyltransferase (GPAM)
3. LysoPA(i-12:0/0:0) + Anteisotridecanoyl-CoA => PA(i-12:0/a-13:0) + Coenzyme A; enzyme: 1-Acyl-sn-glycerol-3-phosphate acyltransferase epsilon (AGPAT5)
4. Cytidine triphosphate + PA(i-12:0/a-13:0) => Pyrophosphate + CDP-DG(i-12:0/a-13:0); enzyme: Phosphatidate cytidylyltransferase 2 (CDS2)
5. CDP-DG(i-12:0/a-13:0) + Glycerol 3-phosphate => PGP(i-12:0/a-13:0) + Cytidine monophosphate; enzyme: CDP-diacylglycerol--glycerol-3-phosphate 3-phosphatidyltransferase, mitochondrial (PGS1)

## Proteins
Glycerol-3-phosphate dehydrogenase [NAD(+)], cytoplasmic (GPD1, P21695); 1-Acyl-sn-glycerol-3-phosphate acyltransferase epsilon (AGPAT5, Q9NUQ2); Phosphatidate cytidylyltransferase 2 (CDS2, O95674); CDP-diacylglycerol--glycerol-3-phosphate 3-phosphatidyltransferase, mitochondrial (PGS1, Q32NB8); Phosphatidylglycerophosphatase and protein-tyrosine phosphatase 1 (PTPMT1, Q8WUK0); Cardiolipin synthase (CRLS1, Q9UJA2); Glycerol-3-phosphate acyltransferase

## Genes in the diagram
GPAM

## Metabolites
Anteisotridecanoyl-CoA; CDP-DG(i-12:0/a-13:0); Coenzyme A; Cytidine monophosphate; Cytidine triphosphate; Dihydroxyacetone phosphate; Glycerol 3-phosphate; Hydrogen Ion; Isododecanoyl-CoA; LysoPA(i-12:0/0:0); NAD; NADH; PA(i-12:0/a-13:0); PG(16:0/16:0); PGP(i-12:0/a-13:0); Phosphate; Pyrophosphate; Water

## References
PMID 16678169, PMID 21173190, PMID 22409430, PMID 18238778, PMID 16460752, PMID 24549054, PMID 7772607, PMID 14702039, PMID 17974005